Cardiolipin Biosynthesis CL(20:5(5Z,8Z,11Z,14Z,17Z)/14:0/20:3(11Z,14Z,17Z)/22:5(7Z,10Z,13Z,16Z,19Z)) (SMP0673019)

Organism: Rattus norvegicus
Category: Metabolite Pathway / Metabolic

Description
Cardiolipin (CL) is an important component of the inner mitochondrial membrane where it constitutes about 20% of the total lipid composition. It is essential for the optimal function of numerous enzymes that are involved in mitochondrial energy metabolism (Wikipedia). Cardiolipin biosynthesis occurs mainly in the mitochondria, but there also exists an alternative synthesis route for CDP-diacylglycerol that takes place in the endoplasmic reticulum. This second route may supplement this pathway. All membrane-localized enzymes are coloured dark green in the image. First, dihydroxyacetone phosphate (or glycerone phosphate) from glycolysis is used by the cytosolic enzyme glycerol-3-phosphate dehydrogenase [NAD(+)] to synthesize sn-glycerol 3-phosphate. Second, the mitochondrial outer membrane enzyme glycerol-3-phosphate acyltransferase esterifies an acyl-group to the sn-1 position of sn-glycerol 3-phosphate to form 1-acyl-sn-glycerol 3-phosphate (lysophosphatidic acid or LPA). Third, the enzyme 1-acyl-sn-glycerol-3-phosphate acyltransferase converts LPA into phosphatidic acid (PA or 1,2-diacyl-sn-glycerol 3-phosphate) by esterifying an acyl-group to the sn-2 position of the glycerol backbone. PA is then transferred to the inner mitochondrial membrane to continue cardiolipin synthesis. Fourth, magnesium-dependent phosphatidate cytidylyltransferase catalyzes the conversion of PA into CDP-diacylglycerol. Fifth, CDP-diacylglycerol--glycerol-3-phosphate 3-phosphatidyltransferase synthesizes phosphatidylglycerophosphate (PGP). Sixth, phosphatidylglycerophosphatase and protein-tyrosine phosphatase dephosphorylates PGP to form phosphatidylglycerol (PG). Last, cardiolipin synthase catalyzes the synthesis of cardiolipin by transferring a phosphatidyl group from a second CDP-diacylglycerol to PG. It requires a divalent metal cation cofactor.

References
PMID 15057822, PMID 22673903, PMID 15489334, PMID 15632090